eciML1515-isozyme (HanhanXioyoge/ECOMAP): Methylglyoxal Metabolism
Organism: Escherichia coli str. K-12 substr. MG1655
8 reactions and 6 genes.
The model file names no subsystems; reactions are grouped by the subsystem or pathway that their identifiers have in BiGG, VMH, KEGG or MetaCyc, so a group may be only a fragment of its pathway.

1. Aminoacetone:oxygen oxidoreductase(deaminating)(flavin-containing), EC 1.4.3.4, 1.4.3.21, 1.4.3.6
   Aminoacetone + H2O + O2 -> Hydrogen peroxide + Methylglyoxal + Ammonium  (cytosol)

2. Aldose reductase (methylglyoxal) (nadh)
   H+ + Methylglyoxal + NADH + 0.642764 prot_pool -> Acetol cytosol + NAD+  (cytosol)
   Genes: ydjG

3. Glyoxalase III, EC 4.2.1.130
   H2O + Methylglyoxal + 6.05866 prot_pool -> H+ + D-Lactate  (cytosol)
   Genes: hchA

4. D-Lactaldehyde:NAD+ 1-oxidoreductase, EC 1.1.1.79, 1.1.1.78
   H+ + Methylglyoxal + NADH + 1.76284 prot_pool -> D-Lactaldehyde + NAD+  (cytosol)
   Genes: gldA

5. L-Lactaldehyde:NADP+ 1-oxidoreductase, EC 1.1.1.283, 1.2.1.49
   H+ + Methylglyoxal + NADPH -> L-Lactaldehyde + NADP+  (cytosol)

6. Lactoylglutathione lyase, EC 4.4.1.5
   Reduced glutathione + Methylglyoxal + 0.00227717 prot_pool -> (R)-S-Lactoylglutathione  (cytosol)
   Genes: gloA

7. Hydroxyacylglutathione hydrolase, EC 3.1.2.6
   H2O + (R)-S-Lactoylglutathione + 0.149025 prot_pool -> Reduced glutathione + H+ + D-Lactate  (cytosol)
   Genes: gloB

8. Methylglyoxal synthase, EC 4.2.3.3
   Dihydroxyacetone phosphate + 0.0241638 prot_pool -> Methylglyoxal + Phosphate  (cytosol)
   Genes: mgsA

Genes: ydjG, gloB, hchA, gldA, gloA, mgsA